AGORA 1.03 Bacteroides plebeius M12, DSM 17135: Inositol phosphate metabolism
Organism: Bacteroides plebeius M12, DSM 17135
4 reactions and 2 genes.

1. Myo-inositol-1-phosphate isomerase (MI1PI)
   1D-myo-inositol 1-phosphate(2-) <=> D-Glucose 6-phosphate  (cytosol)
   Genes: 484018.6.peg.2361

2. Myo-Inositol 1-Phosphatase (MI1PP), EC 3.1.3.25
   H2O + 1D-myo-inositol 1-phosphate(2-) => myo-inositol + phosphate  (cytosol)
   Genes: 484018.6.peg.3056

3. Myo-Inositol 3-Phosphatase (MI3PP), EC 3.1.3.25
   H2O + 1D-myo-inositol 3-phosphate(2-) => myo-inositol + phosphate  (cytosol)
   Genes: 484018.6.peg.3056

4. Myo-Inositol 4-Phosphatase (MI4PP), EC 3.1.3.25
   H2O + 1D-myo-inositol 4-phosphate(2-) => myo-inositol + phosphate  (cytosol)
   Genes: 484018.6.peg.3056

Genes: 484018.6.peg.2361, 484018.6.peg.3056